One subsystem of Path2Models BMID000000142771, a genome-scale metabolic model of Helicobacter pylori Puno135: 5 reactions and 5 genes.
The model assigns no subsystems; reactions are grouped by the KEGG pathway of their KEGG reaction, so a group may be only a fragment of its pathway. Arrows are two-way because the pipeline did not curate directions.

- 2 H(+) + 3 H2O + 3 NADP(+) + hydrogen selenide <-> 5 H(+) + selenous acid + 3 NADPH in the intracellular. Hydrogen selenide:NADP+ oxidoreductase (EC 1.8.1.2, 1.8.1.9), encoded by HPPN135_04060 or HPPN135_05965.
- diphosphate(3-) + AMP + Sem-tRNA(Met) <-> L-selenomethionine + ATP + tRNA(Met) in the intracellular. Selenomethionine:tRNAMet ligase (AMP-forming) (EC 6.1.1.10), encoded by HPPN135_05275.
- H(+) + phosphate + L-selenocysteinyl-tRNA(Sec) <-> selenophosphate + L-seryl-tRNA(Sec) in the intracellular. selenophosphate:L-seryl-tRNASec selenium transferase (EC 2.9.1.1), encoded by HPPN135_07655.
- 2 H(+) + NH4(+) + pyruvate + selenohomocysteine <-> 2 H(+) + L-selenocystathionine + H2O in the intracellular. Selenocystathionine L-homocysteine-lyase (deaminating) (EC 4.4.1.8), encoded by HPPN135_00540.
- 2 H2O + 2 NADP(+) + methylselenol <-> 2 H(+) + Methylselenic acid + 2 NADPH in the intracellular. methaneselenol:NADP+ oxidoreductase (EC 1.8.1.9), encoded by HPPN135_04060 or HPPN135_05965.

Subsystem: Selenocompound metabolism